bin_018 (David-Lee86/min-com-choc): glycolysis III (from glucose)
Organism: an organism or community that the file does not name
11 reactions and 10 genes.

reaction | equation | compartment | EC | gene rule | PMID
GLUCOKIN-RXN: ATP:D-glucose 6-phosphotransferase | D-glucopyranose + ATP -> D-glucopyranose 6-phosphate + ADP + H+ | cytosol | - | bin_018_contig176_11766_12260_- | -
3PGAREARR-RXN: 2-Phospho-D-glycerate 2,3-phosphomutase | 2-phospho-D-glycerate <-> 3-phospho-D-glycerate | cytosol | - | bin_018_contig125_6771_7736_+ | -
PHOSGLYPHOS-RXN: ATP:3-phospho-D-glycerate 1-phosphotransferase | 3-phospho-D-glycerate + ATP <-> 3-phospho-D-glyceroyl phosphate + ADP | cytosol | - | bin_018_contig22_3243_4457_+ | -
GAPOXNPHOSPHN-RXN: D-Glyceraldehyde-3-phosphate:NAD+ oxidoreductase(phosphorylating) | D-glyceraldehyde 3-phosphate + phosphate + NAD+ <-> H+ + 3-phospho-D-glyceroyl phosphate + NADH | cytosol | - | (bin_018_contig22_2220_3239_+) or (bin_018_contig80_5550_6569_+) | -
RXN-15513: 2-Phospho-D-glycerate 2,3-phosphomutase | 2-phospho-D-glycerate <-> 3-phospho-D-glycerate | cytosol | - | - | -
PGLUCISOM-RXN: beta-D-Glucose 6-phosphate ketol-isomerase | α-D-glucose 6-phosphate <-> β-D-fructofuranose 6-phosphate | cytosol | - | (bin_018_contig121_4461_5972_-) or (bin_018_contig121_6204_7070_-) | -
6PFRUCTPHOS-RXN: 6-phosphofructokinase | ATP + β-D-fructofuranose 6-phosphate -> H+ + ADP + β-D-fructofuranose 1,6-bisphosphate | cytosol | - | - | -
F16ALDOLASE-RXN: 1,6-Diphosphofructose aldolase | β-D-fructofuranose 1,6-bisphosphate <-> glycerone phosphate + D-glyceraldehyde 3-phosphate | cytosol | - | bin_018_contig155_34136_34798_+ | -
TRIOSEPISOMERIZATION-RXN: D-Glyceraldehyde-3-phosphate ketol-isomerase | D-glyceraldehyde 3-phosphate <-> glycerone phosphate | cytosol | - | (bin_018_contig177_17405_17596_+) or (bin_018_contig177_16811_17404_+) | -
2PGADEHYDRAT-RXN: 2-Phospho-D-glycerate hydro-lyase | 2-phospho-D-glycerate <-> phosphoenolpyruvate + H2O | cytosol | - | - | -
PEPDEPHOS-RXN: ATP:pyruvate O2-phosphotransferase | H+ + phosphoenolpyruvate + ADP -> pyruvate + ATP | cytosol | - | - | -